Cardiolipin Biosynthesis CL(i-13:0/i-16:0/a-21:0/i-24:0)[rac] (SMP0516275)

Organism: Mus musculus
Category: Metabolite Pathway / Metabolic

Summary
Cardiolipin (CL) is an important component of the inner mitochondrial membrane where it constitutes about 20% of the total lipid composition. It is essential for the optimal function of numerous enzymes that are involved in mitochondrial energy metabolism (Wikipedia). Cardiolipin biosynthesis occurs mainly in the mitochondria, but there also exists an alternative synthesis route for CDP-diacylglycerol that takes place in the endoplasmic reticulum. This second route may supplement this pathway. All membrane-localized enzymes are coloured dark green in the image. First, dihydroxyacetone phosphate (or glycerone phosphate) from glycolysis is used by the cytosolic enzyme glycerol-3-phosphate dehydrogenase [NAD(+)] to synthesize sn-glycerol 3-phosphate. Second, the mitochondrial outer membrane enzyme glycerol-3-phosphate acyltransferase esterifies an acyl-group to the sn-1 position of sn-glycerol 3-phosphate to form 1-acyl-sn-glycerol 3-phosphate (lysophosphatidic acid or LPA). Third, the enzyme 1-acyl-sn-glycerol-3-phosphate acyltransferase converts LPA into phosphatidic acid (PA or 1,2-diacyl-sn-glycerol 3-phosphate) by esterifying an acyl-group to the sn-2 position of the glycerol backbone. PA is then transferred to the inner mitochondrial membrane to continue cardiolipin synthesis. Fourth, magnesium-dependent phosphatidate cytidylyltransferase catalyzes the conversion of PA into CDP-diacylglycerol. Fifth, CDP-diacylglycerol--glycerol-3-phosphate 3-phosphatidyltransferase synthesizes phosphatidylglycerophosphate (PGP). Sixth, phosphatidylglycerophosphatase and protein-tyrosine phosphatase dephosphorylates PGP to form phosphatidylglycerol (PG). Last, cardiolipin synthase catalyzes the synthesis of cardiolipin by transferring a phosphatidyl group from a second CDP-diacylglycerol to PG. It requires a divalent metal cation cofactor.

References
PMID 3027100, PMID 3755721, PMID 3015943, PMID 1721057, PMID 16682971, PMID 16141072